One subsystem of AGORA 1.03 Yersinia pseudotuberculosis YPIII, a genome-scale metabolic model of Yersinia pseudotuberculosis YPIII: 23 reactions and 34 genes.

- Citrate ⇌ Isocitrate in the cytosol. Aconitase (EC 4.2.1.3), encoded by 502800.3.peg.2003 or 502800.3.peg.3440.
- cis-Aconitate + H2O ⇌ Isocitrate in the cytosol. aconitase (half-reaction B, Isocitrate hydro-lyase) (EC 4.2.1.3), encoded by g.1842.peg.3997 or (unknown gene and g.1842.peg.1201).
- Isocitrate + NADP+ → 2-Oxoglutarate + CO2 + NADPH in the cytosol. Isocitrate Dehydrogenase (NADP), encoded by 502800.3.peg.1702.
- 2-Oxoglutarate + H+ + Thiamine diphosphate → 3-Carboxy-1-hydroxypropyl-ThPP + CO2 in the cytosol. 2-oxoglutarate dehydrogenase, encoded by g.1842.peg.2693.
- 3-Carboxy-1-hydroxypropyl-ThPP + lipoamide ⇌ S-Succinyldihydrolipoamide + Thiamine diphosphate in the cytosol. 3-Carboxy-1-hydroxypropyl-ThPP:lipoamide, encoded by g.1842.peg.2693.
- Isocitrate → glyoxylate + Succinate in the cytosol. Isocitrate lyase (EC 4.1.3.1), encoded by 502800.3.peg.357 or 502800.3.peg.358.
- FAD + Succinate ⇌ FADH2 + Fumarate in the cytosol. succinate dehydrogenase (EC 1.3.5.1), encoded by g.1842.peg.2916 or g.1842.peg.2828 or (unknown gene and (g.1842.peg.3213 or g.1842.peg.2872) and (g.1842.peg.2722 or g.1842.peg.3073)) or g.1842.peg.3953 or g.1842.peg.3829.
- Fumarate + Menaquinol 8 → Menaquinone 8 + Succinate in the cytosol. fumarate reductase, encoded by (502800.3.peg.2929 and 502800.3.peg.2930 and 502800.3.peg.2931 and 502800.3.peg.2932) or (502800.3.peg.3767 and 502800.3.peg.3768).
- Menaquinone 8 + Succinate → Fumarate + Menaquinol 8 in the cytosol. succinate dehydrogenase (irreversible) (menaquinone8), encoded by (502800.3.peg.2929 and 502800.3.peg.2930 and 502800.3.peg.2931 and 502800.3.peg.2932) or (502800.3.peg.3767 and 502800.3.peg.3768).
- 2-Demethylmenaquinol 8 + Fumarate → 2-Demethylmenaquinone 8 + Succinate in the cytosol. fumarate reductase (EC 1.3.99.1), encoded by (502800.3.peg.2929 and 502800.3.peg.2930 and 502800.3.peg.2931 and 502800.3.peg.2932) or (502800.3.peg.3767 and 502800.3.peg.3768).
- Ubiquinone-8 + Succinate → Fumarate + Ubiquinol-8 in the cytosol. succinate dehydrogenase (irreversible), encoded by (502800.3.peg.2929 and 502800.3.peg.2930 and 502800.3.peg.2931 and 502800.3.peg.2932) or (502800.3.peg.3767 and 502800.3.peg.3768).
- Fumarate + Ubiquinol-8 → Ubiquinone-8 + Succinate in the cytosol. fumarate reductase, no gene assigned.
- ATP + CoA + Succinate ⇌ ADP + phosphate + Succinyl-CoA in the cytosol. succinyl-CoA synthetase (ADP-forming) (EC 6.2.1.5), encoded by 502800.3.peg.2925 or 502800.3.peg.2926.
- dihydrolipoamide + Succinyl-CoA → S-Succinyldihydrolipoamide + CoA in the cytosol. succinyl-CoA:enzyme N6-(dihydrolipoyl)lysine S-succinyltransferase, irreversible, encoded by g.1842.peg.2600.
- Fumarate + H2O ⇌ (S)-malate(2-) in the cytosol. Fumarase (EC 4.2.1.2), encoded by 502800.3.peg.1960 or 502800.3.peg.3357.
- (S)-malate(2-) + NAD+ ⇌ H+ + NADH + Oxaloacetate in the cytosol. Malate Dehydrogenase (EC 1.1.1.299, 1.1.1.37), encoded by 502800.3.peg.3714.
- ITP(3-) + Oxaloacetate → CO2 + IDP(3-) + Phosphoenolpyruvate in the cytosol. ITP oxaloacetate carboxy lyase adding ITP phosphoenolpyruvate forming, irreversible, encoded by g.1842.peg.3605.
- Citrate + CoA + H+ ⇌ Acetyl-CoA + H2O + Oxaloacetate in the cytosol. Oxaloacetate synthase, reversible, encoded by 502800.3.peg.2933.
- ATP + Oxaloacetate → ADP + CO2 + Phosphoenolpyruvate in the cytosol. phosphoenolpyruvate carboxykinase (EC 4.1.1.49), encoded by 502800.3.peg.173.
- (S)-malate(2-) + NAD+ → CO2 + NADH + pyruvate in the cytosol. malic enzyme (NAD) (EC 1.1.1.38, 1.1.1.39), encoded by g.1842.peg.1320.
- Citrate ⇌ cis-Aconitate + H2O in the cytosol. aconitase (half-reaction A, Citrate hydro-lyase) (EC 4.2.1.3), encoded by g.1842.peg.3997 or (g.1842.peg.1201 and unknown gene).
- Citrate → acetate + Oxaloacetate in the cytosol. Citrate Lyase (EC 4.1.3.6), encoded by g.1842.peg.3049 or g.1842.peg.1319.
- FADH2 + Ubiquinone-8 ⇌ FAD + Ubiquinol-8 in the cytosol. succinate dehyrdogenase, encoded by ((g.1842.peg.2872 or g.1842.peg.3213) and (g.1842.peg.3073 or g.1842.peg.2722)) or g.1842.peg.2916 or g.1842.peg.2828.

Subsystem: Citric acid cycle